One subsystem of M8_S152.asm1 (Gibbons-Lab/2023_cdiff_venturelli), a genome-scale metabolic model of an organism or community that the file does not name: 10 reactions and 10 genes.
The model file names no subsystems; reactions are grouped by the subsystem or pathway that their identifiers have in BiGG, VMH, KEGG or MetaCyc, so a group may be only a fragment of its pathway.

reaction | equation | compartment | EC | gene rule | PMID
A6PAG | ATP + D-Galactose => ADP + D-Galactose 6-phosphate + H+ | cytosol | - | M8_S152_k141_159_59 | -
A6PAG2 | ATP + Beta D-Galactose => ADP + D-Galactose 6-phosphate + H+ | cytosol | - | M8_S152_k141_159_59 | -
ABFPT2 | ATP + Beta-D-fructose => ADP + D-Fructose 6-phosphate + H+ | cytosol | - | - | -
CD6P | CTP + D-Fructose 6-phosphate => CDP + D-Fructose 1,6-bisphosphate + H+ | cytosol | - | M8_S152_k141_112_23 or M8_S152_k141_147_89 | -
ID6P | D-Fructose 6-phosphate + ITP => D-Fructose 1,6-bisphosphate + H+ + IDP | cytosol | - | M8_S152_k141_112_23 or M8_S152_k141_147_89 | -
UTP:D-fructose-6-phosphate 1-phosphotransferase EC:2.7.1.11 | D-Fructose 6-phosphate + UTP => D-Fructose 1,6-bisphosphate + H+ + UDP | cytosol | - | M8_S152_k141_112_23 or M8_S152_k141_147_89 | -
DGAK | Alpha D-glucose => D-Fructose | cytosol | - | M8_S152_k141_98_197 | -
D Fructose 1 phosphate D glyceraldehyde 3 phosphate lyase | D-Fructose 1-phosphate <=> Dihydroxyacetone phosphate + D-Glyceraldehyde | cytosol | 4.1.2.13 | M8_S152_k141_147_63 or M8_S152_k141_91_56 | -
Mannose 1 phosphate guanylyltransferase | GTP + H+ + D-Mannose 1-phosphate => GDP-D-mannose + Diphosphate | cytosol | 2.7.7.13 | M8_S152_k141_28_62 | -
D sorbitol dehydrogenase  D fructose producing | Nicotinamide adenine dinucleotide + D-Sorbitol => D-Fructose + H+ + Nicotinamide adenine dinucleotide - reduced | cytosol | 1.1.1.14, 1.1.1.15 | M8_S152_k141_123_203 or M8_S152_k141_123_4 or M8_S152_k141_36_62 | -

Genes: M8_S152_k141_159_59, M8_S152_k141_112_23, M8_S152_k141_147_89, M8_S152_k141_98_197, M8_S152_k141_147_63, M8_S152_k141_91_56, M8_S152_k141_28_62, M8_S152_k141_123_203, M8_S152_k141_123_4, M8_S152_k141_36_62

Subsystem: Fructose and mannose metabolism